One subsystem of UTI89 (AuReMe/MeneVal), a genome-scale metabolic model of an organism or community that the file does not name: 4 reactions and 4 genes.

1. ATP:N-acyl-D-mannosamine 6-phosphotransferase
   N-Acetyl-D-mannosamine + ATP -> H+ + N-acetyl-D-mannosamine 6-phosphate + ADP  (cytosol)
   Genes: UTI89_C3652

2. polysialic acid biosynthesis protein P7
   H2O + UDP-N-acetyl-α-D-glucosamine -> N-acetyl-α-D-mannosamine + H+ + UDP  (cytosol)
   Genes: UTI89_C3370

3. conserved hypothetical protein
   N-acetyl-β-neuraminate 9-phosphate + H2O -> N-acetyl-β-neuraminate + phosphate  (cytosol)
   Genes: UTI89_C3634

4. acylneuraminate cytidylyltransferase
   N-acetyl-β-neuraminate + CTP -> diphosphate + CMP-N-acetyl-β-neuraminate  (cytosol)
   Genes: UTI89_C3371

Subsystem: CMP-N-acetylneuraminate biosynthesis I (eukaryotes)